Shigella flexneri 5 str. 8401_GCF_000013585.1.seed (wupeng1998/PEAR): Terpenoid backbone biosynthesis
Organism: Shigella flexneri 5 str. 8401
12 reactions and 8 genes.
The model file names no subsystems; reactions are grouped by the subsystem or pathway that their identifiers have in BiGG, VMH, KEGG or MetaCyc, so a group may be only a fragment of its pathway.

- NADP + 2-C-methyl-D-erythritol4-phosphate <=> NADPH + H+ + 1-deoxy-D-xylulose5-phosphate in the cytosol. 1-Deoxy-D-xylulose-5-phosphate isomeroreductase (EC 1.1.1.267), encoded by WP_000811943.1.
- CTP + 2-C-methyl-D-erythritol4-phosphate => PPi + 4--cytidine5-diphospho-2-C-methyl-D-erythritol in the cytosol. CTP: 2-C-Methyl-D-erythritol 4-phosphate cytidylyltransferase (EC 2.7.7.60), encoded by WP_000246155.1.
- ATP + 4--cytidine5-diphospho-2-C-methyl-D-erythritol => ADP + H+ + 2-phospho-4--cytidine5-diphospho-2-C-methyl-D-erythritol in the cytosol. ATP:4-(Cytidine 5'-diphospho)-2-C-methyl-D-erythritol 2-phosphotransferase (EC 2.7.1.148), encoded by WP_001260333.1.
- 2-phospho-4--cytidine5-diphospho-2-C-methyl-D-erythritol <=> CMP + 2-C-methyl-D-erythritol2-4-cyclodiphosphate in the cytosol. 2-Phospho-4-(cytidine 5'-diphospho)-2-C-methyl-D-erythritol CMP-lyase (cyclizing) (EC 4.6.1.12), encoded by WP_001219242.1.
- 2 H+ + 2-C-methyl-D-erythritol2-4-cyclodiphosphate + 2 Reducedferredoxin => H2O + 1-Hydroxy-2-methyl-2-butenyl 4-diphosphate + 2 Oxidizedferredoxin in the cytosol. (E)-4-hydroxy-3-methylbut-2-en-1-yl-diphosphate:oxidized ferredoxinoxidoreductase (hydrating) (EC 1.17.7.1), no gene assigned.
- NADH + H+ + 1-Hydroxy-2-methyl-2-butenyl 4-diphosphate => H2O + NAD + DMAPP in the cytosol. 1-hydroxy-2-methyl-2-(E)-butenyl 4-diphosphate reductase (dmpp) (EC 1.17.1.2), encoded by WP_001166389.1.
- Isopentenyldiphosphate <=> DMAPP in the cytosol. Isopentenyl-diphosphate delta3-delta2-isomerase (EC 5.3.3.2), encoded by WP_001192802.1.
- Isopentenyldiphosphate + DMAPP => PPi + H+ + Geranyldiphosphate in the cytosol. Dimethylallyl-diphosphate:isopentenyl-diphosphate (EC 2.5.1.1), encoded by WP_000347236.1.
- Isopentenyldiphosphate + Geranyldiphosphate => PPi + H+ + Farnesyldiphosphate in the cytosol. Geranyl-diphosphate:isopentenyl-diphosphate geranyltrans-transferase (EC 2.5.1.10), encoded by WP_000347236.1.
- 5 Isopentenyldiphosphate + Farnesyldiphosphate => 5 PPi + 5 H+ + Farnesylfarnesylgeraniol in the cytosol. (2E,6E)-farnesyl-diphosphate:isopentenyl-diphosphate farnesyltranstransferase (adding 5 isopentenyl units) (EC 2.5.1.90), encoded by WP_001047336.1.
- NADPH + H+ + 1-Hydroxy-2-methyl-2-butenyl 4-diphosphate => H2O + NADP + Isopentenyldiphosphate in the cytosol. isopentenyl-diphosphate:NAD(P)+ oxidoreductase (EC 1.17.1.2), encoded by WP_001166389.1.
- 7 Isopentenyldiphosphate + trans,trans,cis-Geranylgeranyl diphosphate => 7 PPi + 7 H+ + Bactoprenyl diphosphate in the cytosol. (2E,6E)-farnesyl-diphosphate:isopentenyl-diphosphate cistransferase (adding 8 isopentenyl units) (EC 2.5.1.31), no gene assigned.